Reactions with no subsystem in an organism or community that the file does not name (part 63 of 112)
Subsystem of modelKMX_HSA (edkerk/pcSecYeastSpecies), a genome-scale metabolic model of an organism or community that the file does not name. It holds 17131 reactions and 738 genes.

- 767 ATP + 767 H2O + KLMA 40081 subunit → 767 H+ + 767 ADP + 767 phosphate + 34 L-glycine + 41 L-serine + 35 L-glutamate + 20 L-glutamine + 38 L-aspartate + 63 L-alanine + 25 L-asparagine + 28 L-arginine + 26 L-threonine + 6 L-cysteine + 6 L-tryptophan + 8 L-methionine + 55 L-leucine + 46 L-valine + 33 L-isoleucine + 43 L-lysine + 31 L-proline + 12 L-histidine + 22 L-phenylalanine + 19 L-tyrosine in the cytoplasm. r_KLMA_40081_subunit_degradation, no gene assigned.
- KLMA 40084 peptide → KLMA 40084 translocate 1 in the cytoplasm. KLMA_40084 signal peptide recognition, no gene assigned.
- KLMA 40084 translocate 1 → KLMA 40084 translocate 2 in the cytoplasm. KLMA_40084 signal peptide recognition, no gene assigned.
- 2 H2O + 2 GTP + KLMA 40084 translocate 2 → H+ + 2 phosphate + 2 GDP + KLMA 40084 translocate 3 in the cytoplasm. Biding of KLMA_40084-SRPC-SRC to the translocator SEC61C SRCPC and SRC dissociation, no gene assigned.
- 2 H2O + 2 GTP + KLMA 40084 translocate 2 → H+ + 2 phosphate + 2 GDP + KLMA 40084 translocate 3 in the cytoplasm. Biding of KLMA_40084-SRPC-SRC to the translocator SEC61C alternative SRCPC and SRC dissociation, no gene assigned.
- KLMA 40087 peptide → KLMA 40087 translocate 1 in the cytoplasm. KLMA_40087 signal peptide recognition, no gene assigned.
- KLMA 40087 translocate 1 → KLMA 40087 translocate 2 in the cytoplasm. KLMA_40087 signal peptide recognition, no gene assigned.
- 2 H2O + 2 GTP + KLMA 40087 translocate 2 → H+ + 2 phosphate + 2 GDP + KLMA 40087 translocate 3 in the cytoplasm. Biding of KLMA_40087-SRPC-SRC to the translocator SEC61C SRCPC and SRC dissociation, no gene assigned.
- 2 H2O + 2 GTP + KLMA 40087 translocate 2 → H+ + 2 phosphate + 2 GDP + KLMA 40087 translocate 3 in the cytoplasm. Biding of KLMA_40087-SRPC-SRC to the translocator SEC61C alternative SRCPC and SRC dissociation, no gene assigned.
- KLMA 40090 peptide → KLMA 40090 folding in the cytoplasm. KLMA_40090 folding into c, no gene assigned.
- KLMA 40090 folding → KLMA 40090 misfolding in the cytoplasm. KLMA_40090 Misfolding, no gene assigned.
- KLMA 40090 misfolding → KLMA 40090 subunit in the cytoplasm. KLMA_40090 Misfolding, no gene assigned.
- 296 ATP + 296 H2O + KLMA 40090 subunit → 296 H+ + 296 ADP + 296 phosphate + 19 L-glycine + 16 L-serine + 11 L-glutamate + 11 L-glutamine + 11 L-aspartate + 19 L-alanine + 11 L-asparagine + 6 L-arginine + 10 L-threonine + 3 L-tryptophan + 8 L-methionine + 21 L-leucine + 15 L-valine + 11 L-isoleucine + 11 L-lysine + 15 L-proline + 9 L-histidine + 17 L-phenylalanine + 5 L-tyrosine in the cytoplasm. r_KLMA_40090_subunit_degradation, no gene assigned.
- KLMA 40096 peptide → KLMA 40096 translocate 1 in the cytoplasm. KLMA_40096_Post_translation_PSTA_sec_RAC_complex, no gene assigned.
- ATP + H2O + KLMA 40096 translocate 1 → H+ + ADP + phosphate + KLMA 40096 translocate 2 in the cytoplasm. KLMA_40096_Post_translation_PSTA_sec_Ssa1_Ydj1_Snl1_complex, no gene assigned.
- KLMA 40096 translocate 2 → KLMA 40096 translocate 3 in the cytoplasm. KLMA_40096_Post_translation_PSTA_sec_SEC61SEC63C_complex, no gene assigned.
- KLMA 40102 peptide → KLMA 40102 folding in the cytoplasm. KLMA_40102 folding into c, no gene assigned.
- KLMA 40102 folding → KLMA 40102 misfolding in the cytoplasm. KLMA_40102 Misfolding, no gene assigned.
- KLMA 40102 misfolding → KLMA 40102 subunit in the cytoplasm. KLMA_40102 Misfolding, no gene assigned.
- 452 ATP + 452 H2O + KLMA 40102 subunit → 452 H+ + 452 ADP + 452 phosphate + 37 L-glycine + 22 L-serine + 20 L-glutamate + 10 L-glutamine + 20 L-aspartate + 35 L-alanine + 13 L-asparagine + 8 L-arginine + 16 L-threonine + 8 L-cysteine + 5 L-tryptophan + 7 L-methionine + 26 L-leucine + 33 L-valine + 24 L-isoleucine + 25 L-lysine + 13 L-proline + 6 L-histidine + 8 L-phenylalanine + 13 L-tyrosine in the cytoplasm. r_KLMA_40102_subunit_degradation, no gene assigned.
- KLMA 40103 peptide → KLMA 40103 translocate 1 in the cytoplasm. KLMA_40103_Post_translation_PSTA_sec_RAC_complex, no gene assigned.
- ATP + H2O + KLMA 40103 translocate 1 → H+ + ADP + phosphate + KLMA 40103 translocate 2 in the cytoplasm. KLMA_40103_Post_translation_PSTA_sec_Ssa1_Ydj1_Snl1_complex, no gene assigned.
- KLMA 40103 translocate 2 → KLMA 40103 translocate 3 in the cytoplasm. KLMA_40103_Post_translation_PSTA_sec_SEC61SEC63C_complex, no gene assigned.
- KLMA 40105 peptide → KLMA 40105 folding in the cytoplasm. KLMA_40105 folding into c, no gene assigned.
- KLMA 40105 folding → KLMA 40105 misfolding in the cytoplasm. KLMA_40105 Misfolding, no gene assigned.
- KLMA 40105 misfolding → KLMA 40105 subunit in the cytoplasm. KLMA_40105 Misfolding, no gene assigned.
- 635 ATP + 635 H2O + KLMA 40105 subunit → 635 H+ + 635 ADP + 635 phosphate + 39 L-glycine + 46 L-serine + 17 L-glutamate + 29 L-glutamine + 40 L-aspartate + 27 L-alanine + 31 L-asparagine + 15 L-arginine + 22 L-threonine + 4 L-cysteine + 18 L-tryptophan + 9 L-methionine + 27 L-leucine + 39 L-valine + 22 L-isoleucine + 31 L-lysine + 17 L-proline + 10 L-histidine + 26 L-phenylalanine + 21 L-tyrosine in the cytoplasm. r_KLMA_40105_subunit_degradation, no gene assigned.
- KLMA 40107 peptide → KLMA 40107 folding in the cytoplasm. KLMA_40107 folding into c, no gene assigned.
- KLMA 40107 folding → KLMA 40107 misfolding in the cytoplasm. KLMA_40107 Misfolding, no gene assigned.
- KLMA 40107 misfolding → KLMA 40107 subunit in the cytoplasm. KLMA_40107 Misfolding, no gene assigned.
- 483 ATP + 483 H2O + KLMA 40107 subunit → 483 H+ + 483 ADP + 483 phosphate + 33 L-glycine + 22 L-serine + 21 L-glutamate + 15 L-glutamine + 31 L-aspartate + 26 L-alanine + 15 L-asparagine + 23 L-arginine + 18 L-threonine + 7 L-cysteine + 3 L-tryptophan + 8 L-methionine + 35 L-leucine + 21 L-valine + 30 L-isoleucine + 25 L-lysine + 15 L-proline + 6 L-histidine + 10 L-phenylalanine + 9 L-tyrosine in the cytoplasm. r_KLMA_40107_subunit_degradation, no gene assigned.
- KLMA 40111 peptide → KLMA 40111 translocate 1 in the cytoplasm. KLMA_40111_Post_translation_PSTA_sec_RAC_complex, no gene assigned.
- ATP + H2O + KLMA 40111 translocate 1 → H+ + ADP + phosphate + KLMA 40111 translocate 2 in the cytoplasm. KLMA_40111_Post_translation_PSTA_sec_Ssa1_Ydj1_Snl1_complex, no gene assigned.
- KLMA 40111 translocate 2 → KLMA 40111 translocate 3 in the cytoplasm. KLMA_40111_Post_translation_PSTA_sec_SEC61SEC63C_complex, no gene assigned.
- KLMA 40115 peptide → KLMA 40115 folding in the cytoplasm. KLMA_40115 folding into c, no gene assigned.
- KLMA 40115 folding → KLMA 40115 misfolding in the cytoplasm. KLMA_40115 Misfolding, no gene assigned.
- KLMA 40115 misfolding → KLMA 40115 subunit in the cytoplasm. KLMA_40115 Misfolding, no gene assigned.
- 419 ATP + 419 H2O + KLMA 40115 subunit → 419 H+ + 419 ADP + 419 phosphate + 25 L-glycine + 14 L-serine + 24 L-glutamate + 10 L-glutamine + 24 L-aspartate + 14 L-alanine + 12 L-asparagine + 21 L-arginine + 23 L-threonine + 3 L-cysteine + 7 L-tryptophan + 11 L-methionine + 28 L-leucine + 18 L-valine + 14 L-isoleucine + 18 L-lysine + 20 L-proline + 12 L-histidine + 15 L-phenylalanine + 11 L-tyrosine in the cytoplasm. r_KLMA_40115_subunit_degradation, no gene assigned.
- KLMA 40122 peptide → KLMA 40122 folding in the cytoplasm. KLMA_40122 folding into c, no gene assigned.
- KLMA 40122 folding → KLMA 40122 misfolding in the cytoplasm. KLMA_40122 Misfolding, no gene assigned.
- KLMA 40122 misfolding → KLMA 40122 subunit in the cytoplasm. KLMA_40122 Misfolding, no gene assigned.
- 845 ATP + 845 H2O + KLMA 40122 subunit → 845 H+ + 845 ADP + 845 phosphate + 34 L-glycine + 30 L-serine + 60 L-glutamate + 24 L-glutamine + 39 L-aspartate + 39 L-alanine + 27 L-asparagine + 37 L-arginine + 36 L-threonine + 8 L-cysteine + 2 L-tryptophan + 25 L-methionine + 55 L-leucine + 37 L-valine + 37 L-isoleucine + 54 L-lysine + 36 L-proline + 17 L-histidine + 34 L-phenylalanine + 20 L-tyrosine in the cytoplasm. r_KLMA_40122_subunit_degradation, no gene assigned.
- KLMA 40123 peptide → KLMA 40123 translocate 1 in the cytoplasm. KLMA_40123_Post_translation_PSTA_sec_RAC_complex, no gene assigned.
- ATP + H2O + KLMA 40123 translocate 1 → H+ + ADP + phosphate + KLMA 40123 translocate 2 in the cytoplasm. KLMA_40123_Post_translation_PSTA_sec_Ssa1_Ydj1_Snl1_complex, no gene assigned.
- KLMA 40123 translocate 2 → KLMA 40123 translocate 3 in the cytoplasm. KLMA_40123_Post_translation_PSTA_sec_SEC61SEC63C_complex, no gene assigned.
- KLMA 40124 peptide → KLMA 40124 folding in the cytoplasm. KLMA_40124 folding into c, no gene assigned.
- KLMA 40124 folding → KLMA 40124 misfolding in the cytoplasm. KLMA_40124 Misfolding, no gene assigned.
- KLMA 40124 misfolding → KLMA 40124 subunit in the cytoplasm. KLMA_40124 Misfolding, no gene assigned.
- 458 ATP + 458 H2O + KLMA 40124 subunit → 458 H+ + 458 ADP + 458 phosphate + 19 L-glycine + 24 L-serine + 27 L-glutamate + 17 L-glutamine + 20 L-aspartate + 16 L-alanine + 20 L-asparagine + 26 L-arginine + 28 L-threonine + 7 L-cysteine + 4 L-tryptophan + 10 L-methionine + 25 L-leucine + 20 L-valine + 18 L-isoleucine + 22 L-lysine + 14 L-proline + 11 L-histidine + 16 L-phenylalanine + 10 L-tyrosine in the cytoplasm. r_KLMA_40124_subunit_degradation, no gene assigned.
- KLMA 40125 peptide → KLMA 40125 folding in the cytoplasm. KLMA_40125 folding into c, no gene assigned.
- KLMA 40125 folding → KLMA 40125 misfolding in the cytoplasm. KLMA_40125 Misfolding, no gene assigned.
- KLMA 40125 misfolding → KLMA 40125 subunit in the cytoplasm. KLMA_40125 Misfolding, no gene assigned.
- 322 ATP + 322 H2O + KLMA 40125 subunit → 322 H+ + 322 ADP + 322 phosphate + 18 L-glycine + 15 L-serine + 17 L-glutamate + 9 L-glutamine + 15 L-aspartate + 28 L-alanine + 12 L-asparagine + 8 L-arginine + 13 L-threonine + L-cysteine + 3 L-tryptophan + 3 L-methionine + 17 L-leucine + 26 L-valine + 17 L-isoleucine + 21 L-lysine + 5 L-proline + 5 L-histidine + 11 L-phenylalanine + 5 L-tyrosine in the cytoplasm. r_KLMA_40125_subunit_degradation, no gene assigned.
- KLMA 40126 peptide → KLMA 40126 translocate 1 in the cytoplasm. KLMA_40126 signal peptide recognition, no gene assigned.
- KLMA 40126 translocate 1 → KLMA 40126 translocate 2 in the cytoplasm. KLMA_40126 signal peptide recognition, no gene assigned.
- 2 H2O + 2 GTP + KLMA 40126 translocate 2 → H+ + 2 phosphate + 2 GDP + KLMA 40126 translocate 3 in the cytoplasm. Biding of KLMA_40126-SRPC-SRC to the translocator SEC61C SRCPC and SRC dissociation, no gene assigned.
- 2 H2O + 2 GTP + KLMA 40126 translocate 2 → H+ + 2 phosphate + 2 GDP + KLMA 40126 translocate 3 in the cytoplasm. Biding of KLMA_40126-SRPC-SRC to the translocator SEC61C alternative SRCPC and SRC dissociation, no gene assigned.
- KLMA 40133 peptide → KLMA 40133 folding in the cytoplasm. KLMA_40133 folding into c, no gene assigned.
- KLMA 40133 folding → KLMA 40133 misfolding in the cytoplasm. KLMA_40133 Misfolding, no gene assigned.
- KLMA 40133 misfolding → KLMA 40133 subunit in the cytoplasm. KLMA_40133 Misfolding, no gene assigned.
- 1012 ATP + 1012 H2O + KLMA 40133 subunit → 1012 H+ + 1012 ADP + 1012 phosphate + 65 L-glycine + 75 L-serine + 35 L-glutamate + 29 L-glutamine + 63 L-aspartate + 72 L-alanine + 27 L-asparagine + 37 L-arginine + 43 L-threonine + 18 L-cysteine + 9 L-tryptophan + 23 L-methionine + 64 L-leucine + 51 L-valine + 40 L-isoleucine + 39 L-lysine + 29 L-proline + 17 L-histidine + 25 L-phenylalanine + 19 L-tyrosine in the cytoplasm. r_KLMA_40133_subunit_degradation, no gene assigned.
- KLMA 40147 peptide → KLMA 40147 translocate 1 in the cytoplasm. KLMA_40147_Post_translation_PSTA_sec_RAC_complex, no gene assigned.
- ATP + H2O + KLMA 40147 translocate 1 → H+ + ADP + phosphate + KLMA 40147 translocate 2 in the cytoplasm. KLMA_40147_Post_translation_PSTA_sec_Ssa1_Ydj1_Snl1_complex, no gene assigned.
- KLMA 40147 translocate 2 → KLMA 40147 translocate 3 in the cytoplasm. KLMA_40147_Post_translation_PSTA_sec_SEC61SEC63C_complex, no gene assigned.
- KLMA 40148 peptide → KLMA 40148 folding in the cytoplasm. KLMA_40148 folding into c, no gene assigned.
- KLMA 40148 folding → KLMA 40148 misfolding in the cytoplasm. KLMA_40148 Misfolding, no gene assigned.
- KLMA 40148 misfolding → KLMA 40148 subunit in the cytoplasm. KLMA_40148 Misfolding, no gene assigned.
- 526 ATP + 526 H2O + KLMA 40148 subunit → 526 H+ + 526 ADP + 526 phosphate + 31 L-glycine + 26 L-serine + 36 L-glutamate + 18 L-glutamine + 18 L-aspartate + 33 L-alanine + 6 L-asparagine + 33 L-arginine + 13 L-threonine + 8 L-cysteine + 5 L-tryptophan + 13 L-methionine + 41 L-leucine + 27 L-valine + 26 L-isoleucine + 23 L-lysine + 16 L-proline + 10 L-histidine + 6 L-phenylalanine + 17 L-tyrosine in the cytoplasm. r_KLMA_40148_subunit_degradation, no gene assigned.
- KLMA 40152 peptide → KLMA 40152 translocate 1 in the cytoplasm. KLMA_40152_Post_translation_PSTB_sec_Sgt2_Get4_Get5_complex, no gene assigned.
- ATP + H2O + KLMA 40152 translocate 1 → H+ + ADP + phosphate + KLMA 40152 translocate 2 in the cytoplasm. KLMA_40152_Post_translation_PSTB_sec_Get3_complex, no gene assigned.
- KLMA 40153 peptide → KLMA 40153 folding in the cytoplasm. KLMA_40153 folding into c, no gene assigned.
- KLMA 40153 folding → KLMA 40153 misfolding in the cytoplasm. KLMA_40153 Misfolding, no gene assigned.
- KLMA 40153 misfolding → KLMA 40153 subunit in the cytoplasm. KLMA_40153 Misfolding, no gene assigned.
- 655 ATP + 655 H2O + KLMA 40153 subunit → 655 H+ + 655 ADP + 655 phosphate + 36 L-glycine + 39 L-serine + 34 L-glutamate + 18 L-glutamine + 25 L-aspartate + 25 L-alanine + 23 L-asparagine + 22 L-arginine + 23 L-threonine + 5 L-cysteine + 8 L-tryptophan + 3 L-methionine + 44 L-leucine + 41 L-valine + 25 L-isoleucine + 41 L-lysine + 37 L-proline + 11 L-histidine + 25 L-phenylalanine + 20 L-tyrosine in the cytoplasm. r_KLMA_40153_subunit_degradation, no gene assigned.
- KLMA 40161 peptide → KLMA 40161 folding in the cytoplasm. KLMA_40161 folding into c, no gene assigned.
- KLMA 40161 folding → KLMA 40161 misfolding in the cytoplasm. KLMA_40161 Misfolding, no gene assigned.
- KLMA 40161 misfolding → KLMA 40161 subunit in the cytoplasm. KLMA_40161 Misfolding, no gene assigned.
- 2054 ATP + 2054 H2O + KLMA 40161 subunit → 2054 H+ + 2054 ADP + 2054 phosphate + 110 L-glycine + 115 L-serine + 107 L-glutamate + 40 L-glutamine + 80 L-aspartate + 110 L-alanine + 77 L-asparagine + 60 L-arginine + 112 L-threonine + 18 L-cysteine + 17 L-tryptophan + 27 L-methionine + 145 L-leucine + 122 L-valine + 115 L-isoleucine + 113 L-lysine + 67 L-proline + 42 L-histidine + 60 L-phenylalanine + 44 L-tyrosine in the cytoplasm. r_KLMA_40161_subunit_degradation, no gene assigned.
- KLMA 40163 peptide → KLMA 40163 folding in the cytoplasm. KLMA_40163 folding into c, no gene assigned.
- KLMA 40163 folding → KLMA 40163 misfolding in the cytoplasm. KLMA_40163 Misfolding, no gene assigned.
- KLMA 40163 misfolding → KLMA 40163 subunit in the cytoplasm. KLMA_40163 Misfolding, no gene assigned.
- 449 ATP + 449 H2O + KLMA 40163 subunit → 449 H+ + 449 ADP + 449 phosphate + 22 L-glycine + 21 L-serine + 19 L-glutamate + 12 L-glutamine + 15 L-aspartate + 25 L-alanine + 14 L-asparagine + 11 L-arginine + 21 L-threonine + 2 L-cysteine + 5 L-tryptophan + 9 L-methionine + 32 L-leucine + 28 L-valine + 23 L-isoleucine + 29 L-lysine + 13 L-proline + 5 L-histidine + 16 L-phenylalanine + 25 L-tyrosine in the cytoplasm. r_KLMA_40163_subunit_degradation, no gene assigned.
- KLMA 40176 peptide → KLMA 40176 translocate 1 in the cytoplasm. KLMA_40176 signal peptide recognition, no gene assigned.
- KLMA 40176 translocate 1 → KLMA 40176 translocate 2 in the cytoplasm. KLMA_40176 signal peptide recognition, no gene assigned.
- 2 H2O + 2 GTP + KLMA 40176 translocate 2 → H+ + 2 phosphate + 2 GDP + KLMA 40176 translocate 3 in the cytoplasm. Biding of KLMA_40176-SRPC-SRC to the translocator SEC61C SRCPC and SRC dissociation, no gene assigned.
- 2 H2O + 2 GTP + KLMA 40176 translocate 2 → H+ + 2 phosphate + 2 GDP + KLMA 40176 translocate 3 in the cytoplasm. Biding of KLMA_40176-SRPC-SRC to the translocator SEC61C alternative SRCPC and SRC dissociation, no gene assigned.
- KLMA 40179 peptide → KLMA 40179 translocate 1 in the cytoplasm. KLMA_40179 signal peptide recognition, no gene assigned.
- KLMA 40179 translocate 1 → KLMA 40179 translocate 2 in the cytoplasm. KLMA_40179 signal peptide recognition, no gene assigned.
- 2 H2O + 2 GTP + KLMA 40179 translocate 2 → H+ + 2 phosphate + 2 GDP + KLMA 40179 translocate 3 in the cytoplasm. Biding of KLMA_40179-SRPC-SRC to the translocator SEC61C SRCPC and SRC dissociation, no gene assigned.
- 2 H2O + 2 GTP + KLMA 40179 translocate 2 → H+ + 2 phosphate + 2 GDP + KLMA 40179 translocate 3 in the cytoplasm. Biding of KLMA_40179-SRPC-SRC to the translocator SEC61C alternative SRCPC and SRC dissociation, no gene assigned.
- KLMA 40191 peptide → KLMA 40191 folding in the cytoplasm. KLMA_40191 folding into c, no gene assigned.
- KLMA 40191 folding → KLMA 40191 misfolding in the cytoplasm. KLMA_40191 Misfolding, no gene assigned.
- KLMA 40191 misfolding → KLMA 40191 subunit in the cytoplasm. KLMA_40191 Misfolding, no gene assigned.
- 1045 ATP + 1045 H2O + KLMA 40191 subunit → 1045 H+ + 1045 ADP + 1045 phosphate + 46 L-glycine + 50 L-serine + 72 L-glutamate + 18 L-glutamine + 47 L-aspartate + 44 L-alanine + 37 L-asparagine + 44 L-arginine + 44 L-threonine + 9 L-cysteine + 10 L-tryptophan + 13 L-methionine + 61 L-leucine + 59 L-valine + 43 L-isoleucine + 77 L-lysine + 47 L-proline + 16 L-histidine + 34 L-phenylalanine + 34 L-tyrosine in the cytoplasm. r_KLMA_40191_subunit_degradation, no gene assigned.
- KLMA 40194 peptide → KLMA 40194 folding in the cytoplasm. KLMA_40194 folding into c, no gene assigned.
- KLMA 40194 folding → KLMA 40194 misfolding in the cytoplasm. KLMA_40194 Misfolding, no gene assigned.
- KLMA 40194 misfolding → KLMA 40194 subunit in the cytoplasm. KLMA_40194 Misfolding, no gene assigned.
- 765 ATP + 765 H2O + KLMA 40194 subunit → 765 H+ + 765 ADP + 765 phosphate + 40 L-glycine + 53 L-serine + 28 L-glutamate + 12 L-glutamine + 49 L-aspartate + 38 L-alanine + 31 L-asparagine + 23 L-arginine + 31 L-threonine + 10 L-cysteine + 3 L-tryptophan + 11 L-methionine + 59 L-leucine + 45 L-valine + 33 L-isoleucine + 40 L-lysine + 34 L-proline + 12 L-histidine + 17 L-phenylalanine + 21 L-tyrosine in the cytoplasm. r_KLMA_40194_subunit_degradation, no gene assigned.
- KLMA 40198 peptide → KLMA 40198 folding in the cytoplasm. KLMA_40198 folding into c, no gene assigned.
- KLMA 40198 folding → KLMA 40198 misfolding in the cytoplasm. KLMA_40198 Misfolding, no gene assigned.
- KLMA 40198 misfolding → KLMA 40198 subunit in the cytoplasm. KLMA_40198 Misfolding, no gene assigned.
- 613 ATP + 613 H2O + KLMA 40198 subunit → 613 H+ + 613 ADP + 613 phosphate + 32 L-glycine + 33 L-serine + 30 L-glutamate + 18 L-glutamine + 29 L-aspartate + 43 L-alanine + 21 L-asparagine + 18 L-arginine + 16 L-threonine + 7 L-cysteine + 8 L-tryptophan + 6 L-methionine + 41 L-leucine + 29 L-valine + 25 L-isoleucine + 38 L-lysine + 27 L-proline + 8 L-histidine + 23 L-phenylalanine + 21 L-tyrosine in the cytoplasm. r_KLMA_40198_subunit_degradation, no gene assigned.
- KLMA 40217 peptide → KLMA 40217 translocate 1 in the cytoplasm. KLMA_40217 signal peptide recognition, no gene assigned.
- KLMA 40217 translocate 1 → KLMA 40217 translocate 2 in the cytoplasm. KLMA_40217 signal peptide recognition, no gene assigned.
- 2 H2O + 2 GTP + KLMA 40217 translocate 2 → H+ + 2 phosphate + 2 GDP + KLMA 40217 translocate 3 in the cytoplasm. Biding of KLMA_40217-SRPC-SRC to the translocator SEC61C SRCPC and SRC dissociation, no gene assigned.
- 2 H2O + 2 GTP + KLMA 40217 translocate 2 → H+ + 2 phosphate + 2 GDP + KLMA 40217 translocate 3 in the cytoplasm. Biding of KLMA_40217-SRPC-SRC to the translocator SEC61C alternative SRCPC and SRC dissociation, no gene assigned.
- KLMA 40218 peptide → KLMA 40218 folding in the cytoplasm. KLMA_40218 folding into c, no gene assigned.
- KLMA 40218 folding → KLMA 40218 misfolding in the cytoplasm. KLMA_40218 Misfolding, no gene assigned.
- KLMA 40218 misfolding → KLMA 40218 subunit in the cytoplasm. KLMA_40218 Misfolding, no gene assigned.
- 427 ATP + 427 H2O + KLMA 40218 subunit → 427 H+ + 427 ADP + 427 phosphate + 28 L-glycine + 22 L-serine + 15 L-glutamate + 5 L-glutamine + 24 L-aspartate + 33 L-alanine + 12 L-asparagine + 8 L-arginine + 23 L-threonine + 2 L-cysteine + 3 L-tryptophan + 6 L-methionine + 19 L-leucine + 38 L-valine + 23 L-isoleucine + 30 L-lysine + 11 L-proline + 7 L-histidine + 11 L-phenylalanine + 10 L-tyrosine in the cytoplasm. r_KLMA_40218_subunit_degradation, no gene assigned.
- KLMA 40220 peptide → KLMA 40220 folding in the cytoplasm. KLMA_40220 folding into c, no gene assigned.
- KLMA 40220 folding → KLMA 40220 misfolding in the cytoplasm. KLMA_40220 Misfolding, no gene assigned.
- KLMA 40220 misfolding → KLMA 40220 subunit in the cytoplasm. KLMA_40220 Misfolding, no gene assigned.
- 452 ATP + 452 H2O + KLMA 40220 subunit → 452 H+ + 452 ADP + 452 phosphate + 42 L-glycine + 22 L-serine + 19 L-glutamate + 9 L-glutamine + 20 L-aspartate + 31 L-alanine + 13 L-asparagine + 6 L-arginine + 15 L-threonine + 9 L-cysteine + 5 L-tryptophan + 7 L-methionine + 26 L-leucine + 35 L-valine + 21 L-isoleucine + 28 L-lysine + 12 L-proline + 8 L-histidine + 9 L-phenylalanine + 12 L-tyrosine in the cytoplasm. r_KLMA_40220_subunit_degradation, no gene assigned.
- KLMA 40225 peptide → KLMA 40225 folding in the cytoplasm. KLMA_40225 folding into c, no gene assigned.
- KLMA 40225 folding → KLMA 40225 misfolding in the cytoplasm. KLMA_40225 Misfolding, no gene assigned.
- KLMA 40225 misfolding → KLMA 40225 subunit in the cytoplasm. KLMA_40225 Misfolding, no gene assigned.
- 323 ATP + 323 H2O + KLMA 40225 subunit → 323 H+ + 323 ADP + 323 phosphate + 16 L-glycine + 13 L-serine + 18 L-glutamate + 3 L-glutamine + 20 L-aspartate + 10 L-alanine + 6 L-asparagine + 8 L-arginine + 14 L-threonine + 4 L-cysteine + 6 L-tryptophan + 9 L-methionine + 30 L-leucine + 21 L-valine + 15 L-isoleucine + 23 L-lysine + 16 L-proline + 4 L-histidine + 7 L-phenylalanine + 7 L-tyrosine in the cytoplasm. r_KLMA_40225_subunit_degradation, no gene assigned.
- KLMA 40231 peptide → KLMA 40231 folding in the cytoplasm. KLMA_40231 folding into c, no gene assigned.
- KLMA 40231 folding → KLMA 40231 misfolding in the cytoplasm. KLMA_40231 Misfolding, no gene assigned.
- KLMA 40231 misfolding → KLMA 40231 subunit in the cytoplasm. KLMA_40231 Misfolding, no gene assigned.
- 2141 ATP + 2141 H2O + KLMA 40231 subunit → 2141 H+ + 2141 ADP + 2141 phosphate + 78 L-glycine + 146 L-serine + 114 L-glutamate + 73 L-glutamine + 107 L-aspartate + 80 L-alanine + 114 L-asparagine + 93 L-arginine + 78 L-threonine + 13 L-cysteine + 27 L-tryptophan + 46 L-methionine + 132 L-leucine + 95 L-valine + 96 L-isoleucine + 113 L-lysine + 68 L-proline + 55 L-histidine + 62 L-phenylalanine + 58 L-tyrosine in the cytoplasm. r_KLMA_40231_subunit_degradation, no gene assigned.
- KLMA 40244 peptide → KLMA 40244 translocate 1 in the cytoplasm. KLMA_40244_Post_translation_PSTA_sec_RAC_complex, no gene assigned.
- ATP + H2O + KLMA 40244 translocate 1 → H+ + ADP + phosphate + KLMA 40244 translocate 2 in the cytoplasm. KLMA_40244_Post_translation_PSTA_sec_Ssa1_Ydj1_Snl1_complex, no gene assigned.
- KLMA 40244 translocate 2 → KLMA 40244 translocate 3 in the cytoplasm. KLMA_40244_Post_translation_PSTA_sec_SEC61SEC63C_complex, no gene assigned.
- KLMA 40245 peptide → KLMA 40245 translocate 1 in the cytoplasm. KLMA_40245_Post_translation_PSTA_sec_RAC_complex, no gene assigned.
- ATP + H2O + KLMA 40245 translocate 1 → H+ + ADP + phosphate + KLMA 40245 translocate 2 in the cytoplasm. KLMA_40245_Post_translation_PSTA_sec_Ssa1_Ydj1_Snl1_complex, no gene assigned.
- KLMA 40245 translocate 2 → KLMA 40245 translocate 3 in the cytoplasm. KLMA_40245_Post_translation_PSTA_sec_SEC61SEC63C_complex, no gene assigned.
- KLMA 40257 peptide → KLMA 40257 translocate 1 in the cytoplasm. KLMA_40257 signal peptide recognition, no gene assigned.
- KLMA 40257 translocate 1 → KLMA 40257 translocate 2 in the cytoplasm. KLMA_40257 signal peptide recognition, no gene assigned.
- 2 H2O + 2 GTP + KLMA 40257 translocate 2 → H+ + 2 phosphate + 2 GDP + KLMA 40257 translocate 3 in the cytoplasm. Biding of KLMA_40257-SRPC-SRC to the translocator SEC61C SRCPC and SRC dissociation, no gene assigned.
- 2 H2O + 2 GTP + KLMA 40257 translocate 2 → H+ + 2 phosphate + 2 GDP + KLMA 40257 translocate 3 in the cytoplasm. Biding of KLMA_40257-SRPC-SRC to the translocator SEC61C alternative SRCPC and SRC dissociation, no gene assigned.
- KLMA 40266 peptide → KLMA 40266 translocate 1 in the cytoplasm. KLMA_40266_Post_translation_PSTA_sec_RAC_complex, no gene assigned.
- ATP + H2O + KLMA 40266 translocate 1 → H+ + ADP + phosphate + KLMA 40266 translocate 2 in the cytoplasm. KLMA_40266_Post_translation_PSTA_sec_Ssa1_Ydj1_Snl1_complex, no gene assigned.
- KLMA 40266 translocate 2 → KLMA 40266 translocate 3 in the cytoplasm. KLMA_40266_Post_translation_PSTA_sec_SEC61SEC63C_complex, no gene assigned.
- KLMA 40267 peptide → KLMA 40267 translocate 1 in the cytoplasm. KLMA_40267 signal peptide recognition, no gene assigned.
- KLMA 40267 translocate 1 → KLMA 40267 translocate 2 in the cytoplasm. KLMA_40267 signal peptide recognition, no gene assigned.
- 2 H2O + 2 GTP + KLMA 40267 translocate 2 → H+ + 2 phosphate + 2 GDP + KLMA 40267 translocate 3 in the cytoplasm. Biding of KLMA_40267-SRPC-SRC to the translocator SEC61C SRCPC and SRC dissociation, no gene assigned.
- 2 H2O + 2 GTP + KLMA 40267 translocate 2 → H+ + 2 phosphate + 2 GDP + KLMA 40267 translocate 3 in the cytoplasm. Biding of KLMA_40267-SRPC-SRC to the translocator SEC61C alternative SRCPC and SRC dissociation, no gene assigned.
- KLMA 40268 peptide → KLMA 40268 folding in the cytoplasm. KLMA_40268 folding into c, no gene assigned.
- KLMA 40268 folding → KLMA 40268 misfolding in the cytoplasm. KLMA_40268 Misfolding, no gene assigned.
- KLMA 40268 misfolding → KLMA 40268 subunit in the cytoplasm. KLMA_40268 Misfolding, no gene assigned.
- 280 ATP + 280 H2O + KLMA 40268 subunit → 280 H+ + 280 ADP + 280 phosphate + 10 L-glycine + 13 L-serine + 14 L-glutamate + 7 L-glutamine + 19 L-aspartate + 14 L-alanine + 11 L-asparagine + 6 L-arginine + 11 L-threonine + 3 L-cysteine + 5 L-tryptophan + 5 L-methionine + 20 L-leucine + 15 L-valine + 14 L-isoleucine + 17 L-lysine + 11 L-proline + 7 L-histidine + 8 L-phenylalanine + 7 L-tyrosine in the cytoplasm. r_KLMA_40268_subunit_degradation, no gene assigned.
- KLMA 40290 peptide → KLMA 40290 folding in the cytoplasm. KLMA_40290 folding into c, no gene assigned.
- KLMA 40290 folding → KLMA 40290 misfolding in the cytoplasm. KLMA_40290 Misfolding, no gene assigned.
- KLMA 40290 misfolding → KLMA 40290 subunit in the cytoplasm. KLMA_40290 Misfolding, no gene assigned.
- 388 ATP + 388 H2O + KLMA 40290 subunit → 388 H+ + 388 ADP + 388 phosphate + 17 L-glycine + 17 L-serine + 34 L-glutamate + 10 L-glutamine + 18 L-aspartate + 18 L-alanine + 6 L-asparagine + 14 L-arginine + 18 L-threonine + 6 L-cysteine + 4 L-tryptophan + 7 L-methionine + 33 L-leucine + 21 L-valine + 19 L-isoleucine + 18 L-lysine + 10 L-proline + 6 L-histidine + 11 L-phenylalanine + 13 L-tyrosine in the cytoplasm. r_KLMA_40290_subunit_degradation, no gene assigned.
- KLMA 40301 peptide → KLMA 40301 folding in the cytoplasm. KLMA_40301 folding into c, no gene assigned.
- KLMA 40301 folding → KLMA 40301 misfolding in the cytoplasm. KLMA_40301 Misfolding, no gene assigned.
- KLMA 40301 misfolding → KLMA 40301 subunit in the cytoplasm. KLMA_40301 Misfolding, no gene assigned.
- 228 ATP + 228 H2O + KLMA 40301 subunit → 228 H+ + 228 ADP + 228 phosphate + 13 L-glycine + 10 L-serine + 14 L-glutamate + 10 L-glutamine + 11 L-aspartate + 13 L-alanine + 8 L-asparagine + L-arginine + 12 L-threonine + 7 L-cysteine + 3 L-tryptophan + 2 L-methionine + 16 L-leucine + 13 L-valine + 11 L-isoleucine + 11 L-lysine + 4 L-proline + 5 L-histidine + 7 L-phenylalanine + 6 L-tyrosine in the cytoplasm. r_KLMA_40301_subunit_degradation, no gene assigned.
- KLMA 40309 peptide → KLMA 40309 translocate 1 in the cytoplasm. KLMA_40309 signal peptide recognition, no gene assigned.
- KLMA 40309 translocate 1 → KLMA 40309 translocate 2 in the cytoplasm. KLMA_40309 signal peptide recognition, no gene assigned.
- 2 H2O + 2 GTP + KLMA 40309 translocate 2 → H+ + 2 phosphate + 2 GDP + KLMA 40309 translocate 3 in the cytoplasm. Biding of KLMA_40309-SRPC-SRC to the translocator SEC61C SRCPC and SRC dissociation, no gene assigned.
- 2 H2O + 2 GTP + KLMA 40309 translocate 2 → H+ + 2 phosphate + 2 GDP + KLMA 40309 translocate 3 in the cytoplasm. Biding of KLMA_40309-SRPC-SRC to the translocator SEC61C alternative SRCPC and SRC dissociation, no gene assigned.
- KLMA 40310 peptide → KLMA 40310 folding in the cytoplasm. KLMA_40310 folding into c, no gene assigned.
- KLMA 40310 folding → KLMA 40310 misfolding in the cytoplasm. KLMA_40310 Misfolding, no gene assigned.
- KLMA 40310 misfolding → KLMA 40310 subunit in the cytoplasm. KLMA_40310 Misfolding, no gene assigned.
- 436 ATP + 436 H2O + KLMA 40310 subunit → 436 H+ + 436 ADP + 436 phosphate + 28 L-glycine + 22 L-serine + 29 L-glutamate + 12 L-glutamine + 19 L-aspartate + 19 L-alanine + 17 L-asparagine + 18 L-arginine + 14 L-threonine + 8 L-cysteine + 3 L-tryptophan + 7 L-methionine + 35 L-leucine + 23 L-valine + 19 L-isoleucine + 18 L-lysine + 13 L-proline + 5 L-histidine + 10 L-phenylalanine + 18 L-tyrosine in the cytoplasm. r_KLMA_40310_subunit_degradation, no gene assigned.
- KLMA 40337 peptide → KLMA 40337 translocate 1 in the cytoplasm. KLMA_40337 signal peptide recognition, no gene assigned.
- KLMA 40337 translocate 1 → KLMA 40337 translocate 2 in the cytoplasm. KLMA_40337 signal peptide recognition, no gene assigned.
- 2 H2O + 2 GTP + KLMA 40337 translocate 2 → H+ + 2 phosphate + 2 GDP + KLMA 40337 translocate 3 in the cytoplasm. Biding of KLMA_40337-SRPC-SRC to the translocator SEC61C SRCPC and SRC dissociation, no gene assigned.
- 2 H2O + 2 GTP + KLMA 40337 translocate 2 → H+ + 2 phosphate + 2 GDP + KLMA 40337 translocate 3 in the cytoplasm. Biding of KLMA_40337-SRPC-SRC to the translocator SEC61C alternative SRCPC and SRC dissociation, no gene assigned.
- KLMA 40338 peptide → KLMA 40338 folding in the cytoplasm. KLMA_40338 folding into c, no gene assigned.
- KLMA 40338 folding → KLMA 40338 misfolding in the cytoplasm. KLMA_40338 Misfolding, no gene assigned.
- KLMA 40338 misfolding → KLMA 40338 subunit in the cytoplasm. KLMA_40338 Misfolding, no gene assigned.
- 386 ATP + 386 H2O + KLMA 40338 subunit → 386 H+ + 386 ADP + 386 phosphate + 21 L-glycine + 25 L-serine + 20 L-glutamate + 8 L-glutamine + 19 L-aspartate + 22 L-alanine + 7 L-asparagine + 13 L-arginine + 16 L-threonine + 5 L-cysteine + L-tryptophan + 10 L-methionine + 27 L-leucine + 27 L-valine + 24 L-isoleucine + 24 L-lysine + 12 L-proline + 3 L-histidine + 8 L-phenylalanine + 6 L-tyrosine in the cytoplasm. r_KLMA_40338_subunit_degradation, no gene assigned.
- KLMA 40342 peptide → KLMA 40342 folding in the cytoplasm. KLMA_40342 folding into c, no gene assigned.
- KLMA 40342 folding → KLMA 40342 misfolding in the cytoplasm. KLMA_40342 Misfolding, no gene assigned.
- KLMA 40342 misfolding → KLMA 40342 subunit in the cytoplasm. KLMA_40342 Misfolding, no gene assigned.
- 678 ATP + 678 H2O + KLMA 40342 subunit → 678 H+ + 678 ADP + 678 phosphate + 27 L-glycine + 38 L-serine + 36 L-glutamate + 19 L-glutamine + 28 L-aspartate + 42 L-alanine + 27 L-asparagine + 15 L-arginine + 35 L-threonine + 7 L-cysteine + 2 L-tryptophan + 14 L-methionine + 49 L-leucine + 46 L-valine + 43 L-isoleucine + 37 L-lysine + 18 L-proline + 9 L-histidine + 16 L-phenylalanine + 15 L-tyrosine in the cytoplasm. r_KLMA_40342_subunit_degradation, no gene assigned.
- KLMA 40343 peptide → KLMA 40343 translocate 1 in the cytoplasm. KLMA_40343 signal peptide recognition, no gene assigned.
- KLMA 40343 translocate 1 → KLMA 40343 translocate 2 in the cytoplasm. KLMA_40343 signal peptide recognition, no gene assigned.
- 2 H2O + 2 GTP + KLMA 40343 translocate 2 → H+ + 2 phosphate + 2 GDP + KLMA 40343 translocate 3 in the cytoplasm. Biding of KLMA_40343-SRPC-SRC to the translocator SEC61C SRCPC and SRC dissociation, no gene assigned.
- 2 H2O + 2 GTP + KLMA 40343 translocate 2 → H+ + 2 phosphate + 2 GDP + KLMA 40343 translocate 3 in the cytoplasm. Biding of KLMA_40343-SRPC-SRC to the translocator SEC61C alternative SRCPC and SRC dissociation, no gene assigned.
- KLMA 40359 peptide → KLMA 40359 translocate 1 in the cytoplasm. KLMA_40359 signal peptide recognition, no gene assigned.
- KLMA 40359 translocate 1 → KLMA 40359 translocate 2 in the cytoplasm. KLMA_40359 signal peptide recognition, no gene assigned.
- 2 H2O + 2 GTP + KLMA 40359 translocate 2 → H+ + 2 phosphate + 2 GDP + KLMA 40359 translocate 3 in the cytoplasm. Biding of KLMA_40359-SRPC-SRC to the translocator SEC61C SRCPC and SRC dissociation, no gene assigned.
- 2 H2O + 2 GTP + KLMA 40359 translocate 2 → H+ + 2 phosphate + 2 GDP + KLMA 40359 translocate 3 in the cytoplasm. Biding of KLMA_40359-SRPC-SRC to the translocator SEC61C alternative SRCPC and SRC dissociation, no gene assigned.
- KLMA 40361 peptide → KLMA 40361 translocate 1 in the cytoplasm. KLMA_40361 signal peptide recognition, no gene assigned.
- KLMA 40361 translocate 1 → KLMA 40361 translocate 2 in the cytoplasm. KLMA_40361 signal peptide recognition, no gene assigned.
- 2 H2O + 2 GTP + KLMA 40361 translocate 2 → H+ + 2 phosphate + 2 GDP + KLMA 40361 translocate 3 in the cytoplasm. Biding of KLMA_40361-SRPC-SRC to the translocator SEC61C SRCPC and SRC dissociation, no gene assigned.
- 2 H2O + 2 GTP + KLMA 40361 translocate 2 → H+ + 2 phosphate + 2 GDP + KLMA 40361 translocate 3 in the cytoplasm. Biding of KLMA_40361-SRPC-SRC to the translocator SEC61C alternative SRCPC and SRC dissociation, no gene assigned.
- KLMA 40362 peptide → KLMA 40362 folding in the cytoplasm. KLMA_40362 folding into c, no gene assigned.
- KLMA 40362 folding → KLMA 40362 misfolding in the cytoplasm. KLMA_40362 Misfolding, no gene assigned.
- KLMA 40362 misfolding → KLMA 40362 subunit in the cytoplasm. KLMA_40362 Misfolding, no gene assigned.
- 2380 ATP + 2380 H2O + KLMA 40362 subunit → 2380 H+ + 2380 ADP + 2380 phosphate + 149 L-glycine + 114 L-serine + 138 L-glutamate + 46 L-glutamine + 109 L-aspartate + 137 L-alanine + 74 L-asparagine + 76 L-arginine + 99 L-threonine + 26 L-cysteine + 23 L-tryptophan + 26 L-methionine + 154 L-leucine + 143 L-valine + 118 L-isoleucine + 131 L-lysine + 99 L-proline + 25 L-histidine + 77 L-phenylalanine + 68 L-tyrosine in the cytoplasm. r_KLMA_40362_subunit_degradation, no gene assigned.
- KLMA 40365 peptide → KLMA 40365 folding in the cytoplasm. KLMA_40365 folding into c, no gene assigned.
- KLMA 40365 folding → KLMA 40365 misfolding in the cytoplasm. KLMA_40365 Misfolding, no gene assigned.
- KLMA 40365 misfolding → KLMA 40365 subunit in the cytoplasm. KLMA_40365 Misfolding, no gene assigned.
- 393 ATP + 393 H2O + KLMA 40365 subunit → 393 H+ + 393 ADP + 393 phosphate + 27 L-glycine + 26 L-serine + 21 L-glutamate + 15 L-glutamine + 13 L-aspartate + 17 L-alanine + 9 L-asparagine + 16 L-arginine + 11 L-threonine + 4 L-cysteine + 6 L-methionine + 29 L-leucine + 28 L-valine + 15 L-isoleucine + 29 L-lysine + 15 L-proline + 3 L-histidine + 14 L-phenylalanine + 6 L-tyrosine in the cytoplasm. r_KLMA_40365_subunit_degradation, no gene assigned.
- KLMA 40368 peptide → KLMA 40368 translocate 1 in the cytoplasm. KLMA_40368_Post_translation_PSTA_sec_RAC_complex, no gene assigned.
- ATP + H2O + KLMA 40368 translocate 1 → H+ + ADP + phosphate + KLMA 40368 translocate 2 in the cytoplasm. KLMA_40368_Post_translation_PSTA_sec_Ssa1_Ydj1_Snl1_complex, no gene assigned.
- KLMA 40368 translocate 2 → KLMA 40368 translocate 3 in the cytoplasm. KLMA_40368_Post_translation_PSTA_sec_SEC61SEC63C_complex, no gene assigned.
- KLMA 40378 peptide → KLMA 40378 folding in the cytoplasm. KLMA_40378 folding into c, no gene assigned.
- KLMA 40378 folding → KLMA 40378 misfolding in the cytoplasm. KLMA_40378 Misfolding, no gene assigned.
- KLMA 40378 misfolding → KLMA 40378 subunit in the cytoplasm. KLMA_40378 Misfolding, no gene assigned.
- 651 ATP + 651 H2O + KLMA 40378 subunit → 651 H+ + 651 ADP + 651 phosphate + 33 L-glycine + 35 L-serine + 32 L-glutamate + 18 L-glutamine + 39 L-aspartate + 33 L-alanine + 20 L-asparagine + 21 L-arginine + 27 L-threonine + 12 L-cysteine + 8 L-tryptophan + 7 L-methionine + 51 L-leucine + 29 L-valine + 27 L-isoleucine + 33 L-lysine + 22 L-proline + 15 L-histidine + 22 L-phenylalanine + 18 L-tyrosine in the cytoplasm. r_KLMA_40378_subunit_degradation, no gene assigned.
- KLMA 40388 peptide → KLMA 40388 folding in the cytoplasm. KLMA_40388 folding into c, no gene assigned.
- KLMA 40388 folding → KLMA 40388 misfolding in the cytoplasm. KLMA_40388 Misfolding, no gene assigned.
- KLMA 40388 misfolding → KLMA 40388 subunit in the cytoplasm. KLMA_40388 Misfolding, no gene assigned.
- 469 ATP + 469 H2O + KLMA 40388 subunit → 469 H+ + 469 ADP + 469 phosphate + 29 L-glycine + 25 L-serine + 24 L-glutamate + 6 L-glutamine + 23 L-aspartate + 37 L-alanine + 17 L-asparagine + 11 L-arginine + 19 L-threonine + 3 L-cysteine + 3 L-tryptophan + 9 L-methionine + 25 L-leucine + 24 L-valine + 20 L-isoleucine + 28 L-lysine + 17 L-proline + 11 L-histidine + 17 L-phenylalanine + 14 L-tyrosine in the cytoplasm. r_KLMA_40388_subunit_degradation, no gene assigned.
- KLMA 40391 peptide → KLMA 40391 translocate 1 in the cytoplasm. KLMA_40391 signal peptide recognition, no gene assigned.
- KLMA 40391 translocate 1 → KLMA 40391 translocate 2 in the cytoplasm. KLMA_40391 signal peptide recognition, no gene assigned.